Draft network from bsub st: genome-scale metabolic model of Ralstonia pseudosolanacearum GMI1000

The model has 926 reactions, 1106 metabolites and 386 genes. Metabolites by compartment: cytosol 649, extracellular space 229, boundary 228.

Subsystems (reactions, genes):
- Exchange and demand reactions: 229, 0
- Transport: 170, 61
- Amino acids and related molecules: 157, 96
- Carbohydrates and related molecules: 115, 74
- Lipids: 83, 33
- Nucleotides and nucleic acids: 67, 40
- Coenzymes and prosthetic groups: 53, 41
- Cell wall: 22, 16
- Other function: 11, 10
- Phosphate and sulfur: 10, 4
- Membrane bioenergetics: 8, 22
- Reactions with no subsystem: 1, 0

Biomass reaction B subtilis biomass demand: 0.00467 AMP + 0.000176 phosphatidylglycerol B subtils + 0.002347 glycerol teichoic acid n45 unlinked D ala substituted + 0.306734 L Valine + 0.000251 CDP + 0.003624 glycerol teichoic acid n45 unlinked unsubstituted + 0.706312 K + 0.346445 L Leucine + 0.175939 L Phenylalanine + 0.001042 CMP + 105 H2O + 7e-06 lipoteichoic acid n24 linked glucose substituted + 105.053 ATP + 0.260335 L Glutamine + 0.147987 L Asparagine + 0.408288 Glycine + 0.017398 dGTP + 0.000367 10 Formyltetrahydrofolate + 0.216213 L Serine + 0.003112 minor teichoic acid acetylgalactosamine glucose phosphate n30 + 6e-06 lipoteichoic acid n24 linked N acetyl D glucosamine + 0.01738 dCTP + 0.081739 L Histidine + 0.186317 L Threonine + 0.000266 Menaquinol 7 + 1.5e-05 lipoteichoic acid n24 linked unsubstituted + 0.022982 dATP + 0.00011 diglucosyl 1 2 diacylglycerol + 0.148014 L Aspartate + 2.2e-05 lysylphophatidylglycerol + 0.054336 L Tryptophan + 0.266902 L Alanine + 0.193021 L Arginine + 1.8e-05 lipoteichoic acid n24 linked D alanine substituted + 8.6e-05 monoglucosyl 1 2 diacylglycerol + 0.062667 GTP + 0.110824 L Tyrosine + 0.101817 Peptidoglycan subunit of Bacillus subtilis + 0.001819 glycerol teichoic acid n45 unlinked glucose substituted + 0.016164 Nicotinamide adenine dinucleotide + 0.269905 L Isoleucine + 0.160642 L Proline + 0.003205 Calcium + 0.000503 GMP + 0.00056 phosphatidylethanolamine B subtilis + 0.05699 L Cysteine + 0.000918 Diphosphate + 0.00345 Fe3 + 0.022899 dTTP + 0.323093 L Lysine + 5e-06 cardiolipin B subtilis + 0.041501 UTP + 0.000216 Nicotinamide adenine dinucleotide phosphate reduced + 0.038902 CTP + 0.260378 L Glutamate + 0.101714 Mg + 0.000934 Nicotinamide adenine dinucleotide phosphate + 6.6e-05 triglucosyl 1 2 diacylglycerol + 0.113326 L Methionine + 0.00018 GDP => 105 H + 104.986 Phosphate + 104.997 ADP